P1_B11 (Mvgnu/glyclact): Lysine degradation
Organism: an organism or community that the file does not name
6 reactions and 1 gene.
The model file names no subsystems; reactions are grouped by the subsystem or pathway that their identifiers have in BiGG, VMH, KEGG or MetaCyc, so a group may be only a fragment of its pathway.

- H2O + (S)-Methylmalonate semialdehyde + NAD+ ⇌ 2 H+ + Methylmalonate + NADH in the cytosol. ALDH_1, no gene assigned.
- (3S)-3,6-Diaminohexanoate → (3S,5S)-3,5-diaminohexanoate + H+ in the cytosol. DH36M, no gene assigned.
- (3S,5S)-3,5-diaminohexanoate + H2O + NAD+ → (S)-5-amino-3-oxohexanoate + NADH + Ammonium in the cytosol. DH35O, no gene assigned.
- (S)-5-amino-3-oxohexanoate + Acetyl-CoA + 3 H+ → L-3-aminobutyryl-CoA + Acetoacetate in the cytosol. A53C, no gene assigned.
- L-3-aminobutyryl-CoA + H+ → Crotonyl-CoA + Ammonium in the cytosol. AB3CL, no gene assigned.
- Acetoacetate + Butanoyl-CoA → Acetoacetyl-CoA + Butyrate (n-C4:0) in the cytosol. BUTCT2, encoded by MHIAMECG_03950.